Cardiolipin Biosynthesis CL(8:0/i-21:0/23:0/i-24:0) (SMP0528882)

Organism: Mus musculus
Category: Metabolite Pathway / Metabolic

Summary:
Cardiolipin (CL) is an important component of the inner mitochondrial membrane where it constitutes about 20% of the total lipid composition. It is essential for the optimal function of numerous enzymes that are involved in mitochondrial energy metabolism (Wikipedia). Cardiolipin biosynthesis occurs mainly in the mitochondria, but there also exists an alternative synthesis route for CDP-diacylglycerol that takes place in the endoplasmic reticulum. This second route may supplement this pathway. All membrane-localized enzymes are coloured dark green in the image. First, dihydroxyacetone phosphate (or glycerone phosphate) from glycolysis is used by the cytosolic enzyme glycerol-3-phosphate dehydrogenase [NAD(+)] to synthesize sn-glycerol 3-phosphate. Second, the mitochondrial outer membrane enzyme glycerol-3-phosphate acyltransferase esterifies an acyl-group to the sn-1 position of sn-glycerol 3-phosphate to form 1-acyl-sn-glycerol 3-phosphate (lysophosphatidic acid or LPA). Third, the enzyme 1-acyl-sn-glycerol-3-phosphate acyltransferase converts LPA into phosphatidic acid (PA or 1,2-diacyl-sn-glycerol 3-phosphate) by esterifying an acyl-group to the sn-2 position of the glycerol backbone. PA is then transferred to the inner mitochondrial membrane to continue cardiolipin synthesis. Fourth, magnesium-dependent phosphatidate cytidylyltransferase catalyzes the conversion of PA into CDP-diacylglycerol. Fifth, CDP-diacylglycerol--glycerol-3-phosphate 3-phosphatidyltransferase synthesizes phosphatidylglycerophosphate (PGP). Sixth, phosphatidylglycerophosphatase and protein-tyrosine phosphatase dephosphorylates PGP to form phosphatidylglycerol (PG). Last, cardiolipin synthase catalyzes the synthesis of cardiolipin by transferring a phosphatidyl group from a second CDP-diacylglycerol to PG. It requires a divalent metal cation cofactor.

References:
PMID 3027100, PMID 3755721, PMID 3015943, PMID 1721057, PMID 16682971, PMID 16141072